# Citrate cycle (TCA cycle) - Bacillus sp. HBCD-sjtu
KEGG pathway bahb00020
Organism: Bacillus sp. HBCD-sjtu (Prokaryotes > Bacteria > Bacilli > Bacillus)
Projected from a reference pathway through KEGG orthologs, so not all of it need apply to this organism.
Only part of this genome's gene assignments is listed here.
Class: Metabolism > Carbohydrate metabolism

Reactions
Enzyme N6-(dihydrolipoyl)lysine <=> Enzyme N6-(lipoyl)lysine. Enzyme N6-(dihydrolipoyl)lysine + NAD+ <=> Enzyme N6-(lipoyl)lysine + NADH + H+ (R07618, EC 1.8.1.4). Catalysed by dihydrolipoyl dehydrogenase: lpdA (CU648_00175), lpdA (CU648_06190), lpdA (CU648_07230).
Fumarate <=> (S)-Malate. (S)-Malate <=> Fumarate + H2O (R01082, EC 4.2.1.2). Catalysed by fumarate hydratase, class II: fumC (CU648_23660).
Oxaloacetate => Phosphoenolpyruvate. ATP + Oxaloacetate <=> ADP + Phosphoenolpyruvate + CO2 (R00341, EC 4.1.1.49). Catalysed by phosphoenolpyruvate carboxykinase (ATP): pckA (CU648_10535).
Pyruvate => Oxaloacetate. ATP + Pyruvate + HCO3- <=> ADP + Orthophosphate + Oxaloacetate (R00344, EC 6.4.1.1). Catalysed by pyruvate carboxylase: pyc (CU648_06070).

Modules complete in this genome
Citrate cycle, second carbon oxidation, 2-oxoglutarate => oxaloacetate (M00011)
Methylcitrate cycle (M00982)
